A KEGG organism pathway
Organism: Streptomyces sp. CA-256286 (Prokaryotes > Bacteria > Actinomycetota > Streptomyces)
Projected from a reference pathway through KEGG orthologs, so not all of it need apply to this organism.
Only part of this genome's gene assignments is listed here.

Reactions
* dTDP-4-oxo-2,6-dideoxy-D-glucose => dTDP-4-oxo-2,3,6-trideoxy-D-glucose. dTDP-4-oxo-2,6-dideoxy-D-glucose + Reduced ferredoxin + H+ <=> dTDP-4-oxo-2,3,6-trideoxy-D-glucose + H2O + Oxidized ferredoxin (R08930, EC 4.2.1.164). Catalysed by dTDP-4-dehydro-2,6-dideoxy-D-glucose 3-dehydratase: rfbH (JHY03_07140).
* dTDP-3-amino-3,4,6-trideoxy-D-glucose => dTDP-D-desosamine. dTDP-3-amino-3,4,6-trideoxy-D-glucose + 2 S-Adenosyl-L-methionine <=> dTDP-D-desosamine + 2 S-Adenosyl-L-homocysteine (R06427, EC 2.1.1.234). Catalysed by dTDP-3-amino-3,4,6-trideoxy-alpha-D-glucopyranose N,N-dimethyltransferase: desVI (JHY03_07250).

Name of this pathway: Polyketide sugar unit biosynthesis - Streptomyces sp. CA-256286
KEGG pathway stcz00523
Class: Metabolism > Metabolism of terpenoids and polyketides
